CAG-269_sp904384245 (ParkinsonLab/Chicken_microbiome): succinate to chytochrome c oxidase via cytochrome c6
Organism: an organism or community that the file does not name
4 reactions and 1 gene.

reaction | equation | compartment | EC | gene rule | PMID
Plastoquinol:oxidized-plastocyanin oxidoreductase | Plastoquinol-1 + 2 Oxidized plastocyanin => 2 H+ + 2 Reduced plastocyanin + Plastoquinone-1 | cytosol | 7.1.1.6, 1.10.9.1 | k141_147_12142_10682 | -
Plastoquinol:oxidized-plastocyanin oxidoreductase | 2 Oxidized plastocyanin + Plastoquinol-9 => 2 H+ + 2 Reduced plastocyanin + Plastoquinone A | cytosol | 7.1.1.6, 1.10.9.1 | k141_147_12142_10682 | -
plastoquinol-plastocyanin reductase | 2 H+ [cytosol] + 2 Oxidized-Plastocyanins [cytosol] + (all-E)-2,3-dimethyl-5-(3,7,11,15,19,23,27,31,35-nonamethyl-2,6,10,14,18,22,26,30,34-hexatricontanonaenyl)-1,4-benzenediol [cytosol] => 4 H+ [extracellular space] + (all-E)-2,3-dimethyl-5-(3,7,11,15,19,23,27,31,35-nonamethyl-2,6,10,14,18,22,26,30,34-hexatricontanonaenyl)-2,5-cyclohexadiene-1-4-dione [cytosol] + 2 Plastocyanin-Reduced [cytosol] | several | 7.1.1.6, 1.10.9.1 | k141_147_12142_10682 | -
plastoquinol-plastocyanin reductase | 2 Oxidized-Plastocyanins + plastoquinol A => 4 H+ + Plastoquinone A + 2 Plastocyanin-Reduced | cytosol | 7.1.1.6, 1.10.9.1 | k141_147_12142_10682 | -